# Thiamine metabolism - Azotobacter vinelandii CA
KEGG pathway avl00730
Organism: Azotobacter vinelandii CA (Prokaryotes > Bacteria > other Gammaproteobacteria > Azotobacter)
Genes are placed on KEGG's reference pathway by orthology. The organism may not use every step.
Class: Metabolism > Metabolism of cofactors and vitamins

Thiamine biosynthesis, prokaryotes, AIR (+ DXP/glycine) => TMP/TPP (module M00895, partly present)
1) Sulfur-carrier protein => Adenylyl-[sulfur-carrier protein]. Reaction R07459. No gene is listed for this step.
2) Adenylyl-[sulfur-carrier protein] => Thiocarboxy-[sulfur-carrier protein]. [Enzyme]-S-sulfanylcysteine + Adenylyl-[sulfur-carrier protein] + Reduced acceptor <=> AMP + Thiocarboxy-[sulfur-carrier protein] + [Enzyme]-cysteine + Acceptor (R07461, EC 2.8.1.4). Catalysed by tRNA uracil 4-sulfurtransferase: thiI (AvCA_45840).
3) New starting compound: Glycine => Iminoglycine. Glycine + Oxygen <=> Iminoglycine + Hydrogen peroxide (R07463, EC 1.4.3.19). Catalysed by glycine oxidase: thiO (AvCA_11880).
4) 1-Deoxy-D-xylulose 5-phosphate + Iminoglycine + Thiocarboxy-[sulfur-carrier protein] => 2-[(2R,5Z)-2-Carboxy-4-methylthiazol-5(2H)-ylidene]ethyl phosphate. 1-Deoxy-D-xylulose 5-phosphate + Iminoglycine + Thiocarboxy-[sulfur-carrier protein] <=> 2-[(2R,5Z)-2-Carboxy-4-methylthiazol-5(2H)-ylidene]ethyl phosphate + Sulfur-carrier protein + 2 H2O (R10247, EC 2.8.1.10). Catalysed by thiazole synthase: thiG (AvCA_02980).
5) 2-[(2R,5Z)-2-Carboxy-4-methylthiazol-5(2H)-ylidene]ethyl phosphate => 2-(2-Carboxy-4-methylthiazol-5-yl)ethyl phosphate. Reaction R09977. No gene is listed for this step.
6) New starting compound: Aminoimidazole ribotide => 4-Amino-2-methyl-5-(phosphooxymethyl)pyrimidine. Aminoimidazole ribotide + S-Adenosyl-L-methionine <=> 4-Amino-2-methyl-5-(phosphooxymethyl)pyrimidine + 5'-Deoxyadenosine + L-Methionine + Formate + CO (R03472, EC 4.1.99.17). Catalysed by phosphomethylpyrimidine synthase: thiC (AvCA_44600).
7) 4-Amino-2-methyl-5-(phosphooxymethyl)pyrimidine => 4-Amino-5-hydroxymethyl-2-methylpyrimidine diphosphate. ATP + 4-Amino-2-methyl-5-(phosphooxymethyl)pyrimidine <=> ADP + 4-Amino-5-hydroxymethyl-2-methylpyrimidine diphosphate (R04509, EC 2.7.4.7). Catalysed by hydroxymethylpyrimidine/phosphomethylpyrimidine kinase: thiD (AvCA_09280).
8) 4-Amino-5-hydroxymethyl-2-methylpyrimidine diphosphate + 2-(2-Carboxy-4-methylthiazol-5-yl)ethyl phosphate => Thiamin monophosphate. 4-Amino-5-hydroxymethyl-2-methylpyrimidine diphosphate + 2-(2-Carboxy-4-methylthiazol-5-yl)ethyl phosphate <=> Thiamin monophosphate + Diphosphate + CO2 (R10712, EC 2.5.1.3). Catalysed by thiamine-phosphate pyrophosphorylase: thiE (AvCA_09270).
9) Thiamin monophosphate => Thiamin diphosphate. ATP + Thiamin monophosphate <=> ADP + Thiamin diphosphate (R00617, EC 2.7.4.16). Catalysed by thiamine-monophosphate kinase: thiL (AvCA_06770).

Thiamine salvage pathway, HMP/HET => TMP (module M00899, partly present)
1) 5-(2-Hydroxyethyl)-4-methylthiazole => 4-Methyl-5-(2-phosphooxyethyl)thiazole. Reaction R04448. No gene is listed for this step.
2) New starting compound: 4-Amino-5-hydroxymethyl-2-methylpyrimidine => 4-Amino-2-methyl-5-(phosphooxymethyl)pyrimidine. ATP + 4-Amino-5-hydroxymethyl-2-methylpyrimidine <=> ADP + 4-Amino-2-methyl-5-(phosphooxymethyl)pyrimidine (R03471, EC 2.7.1.49). Catalysed by hydroxymethylpyrimidine/phosphomethylpyrimidine kinase: thiD.
3) 4-Amino-2-methyl-5-(phosphooxymethyl)pyrimidine => 4-Amino-5-hydroxymethyl-2-methylpyrimidine diphosphate. Reaction R04509 (thiD), as in step 7 of module M00895.
4) 4-Amino-5-hydroxymethyl-2-methylpyrimidine diphosphate + 4-Methyl-5-(2-phosphooxyethyl)thiazole => Thiamin monophosphate. 4-Amino-5-hydroxymethyl-2-methylpyrimidine diphosphate + 4-Methyl-5-(2-phosphooxyethyl)thiazole <=> Diphosphate + Thiamin monophosphate (R03223, EC 2.5.1.3). Catalysed by thiamine-phosphate pyrophosphorylase: thiE.

Further reactions
- Thiamin monophosphate => Thiamine. Thiamin monophosphate + H2O <=> Thiamine + Orthophosphate (R02135, EC 3.1.3.1, 3.1.3.100). Catalysed by alkaline phosphatase: AvCA_33820; ribosome biogenesis GTPase / thiamine phosphate phosphatase: AvCA_07460.
- Thiamin diphosphate => Thiamin monophosphate. Thiamin diphosphate + H2O <=> Thiamin monophosphate + Orthophosphate (R00615, EC 3.6.1.-). Catalysed by ribosome biogenesis GTPase / thiamine phosphate phosphatase: AvCA_07460.
- Thiamin diphosphate => Thiamin triphosphate. Thiamin diphosphate + ADP <=> Thiamin triphosphate + AMP (R11319, EC 2.7.4.3). Catalysed by adenylate kinase: adk (AvCA_39280).
- D-Glyceraldehyde 3-phosphate + Pyruvate => 1-Deoxy-D-xylulose 5-phosphate. Pyruvate + D-Glyceraldehyde 3-phosphate <=> 1-Deoxy-D-xylulose 5-phosphate + CO2 (R05636, EC 2.2.1.7). Catalysed by 1-deoxy-D-xylulose-5-phosphate synthase: dxs-1 (AvCA_07870), dxs-2 (AvCA_20590).
- [Enzyme]-cysteine + L-Cysteine => [Enzyme]-S-sulfanylcysteine. [Enzyme]-cysteine + L-Cysteine <=> [Enzyme]-S-sulfanylcysteine + L-Alanine (R07460, EC 2.8.1.7). Catalysed by cysteine desulfurase: nifS (AvCA_01630), iscS (AvCA_40400).
